One subsystem of iPC815 (pascalaldo/bigg_models_data), a genome-scale metabolic model of an organism or community that the file does not name: 31 reactions and 7 genes.
The model file names no subsystems; reactions are grouped by the subsystem or pathway that their identifiers have in BiGG, VMH, KEGG or MetaCyc, so a group may be only a fragment of its pathway.

- 1;4-alpha-D-glucan [extracellular] -> 1;4-alpha-D-glucan [periplasm]. 1;4-alpha-D-glucan transport via diffusion (extracellular to periplasm) irreversible (EC 2.4.1.161), encoded by YPO3711.
- N-Acetylneuraminate [extracellular] <-> N-Acetylneuraminate [periplasm]. N-acetylneuraminate transport via diffusion (extracellular to periplasm), encoded by YPO1222.
- Adenosine [extracellular] <-> Adenosine [periplasm]. adenosine transport via diffusion (extracellular to periplasm), no gene assigned.
- Adenosylcobalamin [extracellular] + H+ [periplasm] -> Adenosylcobalamin [periplasm] + H+ [cytosol]. Adenosylcobalimin transport via ton system (extermal), encoded by YPO2193 and YPO0683 and YPO0682.
- Cobinamide [extracellular] + H+ [periplasm] -> Cobinamide [periplasm] + H+ [cytosol]. Cobinamide transport via ton system (extermal), no gene assigned.
- Cob(I)alamin [extracellular] + H+ [periplasm] -> Cob(I)alamin [periplasm] + H+ [cytosol]. Cob(1)alamin transport via ton system (extermal), no gene assigned.
- coprogen [extracellular] + H+ [periplasm] -> coprogen [periplasm] + H+ [cytosol]. Coprogen transport via ton system (extracellular), encoded by YPO2193 and YPO0683 and YPO0682.
- Deoxyadenosine [extracellular] <-> Deoxyadenosine [periplasm]. deoxyadenosine transport via diffusion (extracellular to periplasm), no gene assigned.
- Deoxycytidine [extracellular] <-> Deoxycytidine [periplasm]. deoxycytidine transport via diffusion (extracellular to periplasm), no gene assigned.
- Dodecanoate (n-C12:0) [extracellular] -> Dodecanoate (n-C12:0) [periplasm]. Fatty acid (dodecanoate) transport via facilitated irreversible diffusion (extracellular to periplasm), encoded by YPO2744.
- Deoxyuridine [extracellular] <-> Deoxyuridine [periplasm]. deoxyuridine transport via diffusion (extracellular to periplasm), no gene assigned.
- Fe(III)dicitrate [extracellular] + H+ [periplasm] -> Fe(III)dicitrate [periplasm] + H+ [cytosol]. ferric-dicitrate transport via ton system (extracellular), encoded by YPO3910 and (YPO2193 and YPO0683 and YPO0682).
- ferric 2;3-dihydroxybenzoylserine [extracellular] + H+ [periplasm] -> ferric 2;3-dihydroxybenzoylserine [periplasm] + H+ [cytosol]. ferric 2;3-dihydroxybenzoylserine transport via ton system (extracellular), encoded by YPO2193 and YPO0683 and YPO0682.
- Fe(III)hydroxamate [extracellular] + H+ [periplasm] -> Fe(III)hydroxamate [periplasm] + H+ [cytosol]. Fe(III)hydroxamine transport via ton system (extracellular), encoded by YPO2193 and YPO0683 and YPO0682.
- Ferrichrome [extracellular] + H+ [periplasm] -> Ferrichrome [periplasm] + H+ [cytosol]. ferrichrome transport via ton system (extracellular), encoded by YPO2193 and YPO0683 and YPO0682.
- Fe-enterobactin [extracellular] + H+ [periplasm] -> Fe-enterobactin [periplasm] + H+ [cytosol]. Fe-enterobactin transport via ton system (extracellular), encoded by YPO2193 and YPO0683 and YPO0682.
- ferroxamine [extracellular] + H+ [periplasm] -> ferroxamine [periplasm] + H+ [cytosol]. ferroxamine transport via ton system (extracellular), encoded by YPO2193 and YPO0683 and YPO0682.
- Hexadecanoate (n-C16:0) [extracellular] -> Hexadecanoate (n-C16:0) [periplasm]. Hexadecanoate transport via facilitated irreversible diffusion (extracellular to periplasm), encoded by YPO2744.
- Hexadecenoate (n-C16:1) [extracellular] -> Hexadecenoate (n-C16:1) [periplasm]. Hexadecenoate transport via facilitated irreversible diffusion (extracellular to periplasm), encoded by YPO2744.
- Maltohexaose [extracellular] -> Maltohexaose [periplasm]. maltohexaose transport via diffusion (extracellular to periplasm) irreversible, encoded by YPO3711.
- Maltopentaose [extracellular] -> Maltopentaose [periplasm]. maltopentaoseMaltotriose transport via diffusion (extracellular to periplasm) irreversible, encoded by YPO3711.
- Maltose [extracellular] -> Maltose [periplasm]. maltoseMaltotriose transport via diffusion (extracellular to periplasm) irreversible, encoded by YPO3711.
- Maltotriose [extracellular] -> Maltotriose [periplasm]. Maltotriose transport via diffusion (extracellular to periplasm) irreversible, encoded by YPO3711.
- Maltotetraose [extracellular] -> Maltotetraose [periplasm]. maltotetraoseMaltotriose transport via diffusion (extracellular to periplasm) irreversible, encoded by YPO3711.
- myo-Inositol hexakisphosphate [extracellular] -> myo-Inositol hexakisphosphate [periplasm]. myo-inositol phosphate transport via diffusion (extracellular to periplasm), no gene assigned.
- octadecanoate (n-C18:0) [extracellular] -> octadecanoate (n-C18:0) [periplasm]. Octadecanoate transport via facilitated irreversible diffusion (extracellular to periplasm), encoded by YPO2744.
- octadecenoate (n-C18:1) [extracellular] -> octadecenoate (n-C18:1) [periplasm]. Octadecenoate (n-C18:1) transport via facilitated irreversible diffusion (extracellular to periplasm), encoded by YPO2744.
- Protoheme [periplasm] -> Protoheme [extracellular]. protoheme transport irreversible out via diffusion (periplasm to extracellular), no gene assigned.
- tetradecanoate (n-C14:0) [extracellular] -> tetradecanoate (n-C14:0) [periplasm]. Tetradecanoate transport via facilitated irreversible diffusion (extracellular to periplasm), encoded by YPO2744.
- tetradecenoate (n-C14:1) [extracellular] -> tetradecenoate (n-C14:1) [periplasm]. Tetradecenoate transport via facilitated irreversible diffusion (extracellular to periplasm), encoded by YPO2744.
- Uridine [extracellular] <-> Uridine [periplasm]. uridine transport via diffusion (extracellular to periplasm), no gene assigned.

Subsystem: Transport, Outer Membrane